Biosynthesis of amino acids - Leucobacter rhizosphaerae
KEGG pathway lrp01230
Organism: Leucobacter rhizosphaerae (Prokaryotes > Bacteria > Actinomycetota > Leucobacter)
Genes are placed on KEGG's reference pathway by orthology. The organism may not use every step.
Class: Pathway map

This map presents a modular architecture of the biosynthesis pathways of twenty amino acids, which may be viewed as consisting of the core part and its extensions. The core part is the KEGG module for conversion of three-carbon compounds from glyceraldehyde-3P to pyruvate, together with the pathways around serine and glycine. This KEGG module is the most conserved one in the KEGG MODULE database and is found in almost all the completely sequenced genomes. The extensions are the pathways containing the reaction modules RM001, RM033, RM032, and RM002 for biosynthesis of branched-chain amino acids (left) and basic amino acids (bottom), and the pathways for biosynthesis of histidine and aromatic amino acids (top right). It is interesting to note that the so-called essential amino acids that cannot be synthesized in human and other organisms generally appear in these extensions. Furthermore, the bottom extension of basic amino acids appears to be most divergent containing multiple pathways for lysine biosynthesis and multiple gene sets for arginine biosynthesis.

## Valine/isoleucine biosynthesis, pyruvate => valine / 2-oxobutanoate => isoleucine (module M00019, complete in this genome)
Step 1: Pyruvate => (S)-2-Acetolactate. (S)-2-Acetolactate + CO2 <=> 2 Pyruvate (R00226, EC 2.2.1.6). Catalysed by acetolactate synthase I/II/III large subunit: MUN76_00440, MUN76_05480, MUN76_05840, MUN76_10985; acetolactate synthase I/III small subunit: ilvN (MUN76_00445).
Step 2: (S)-2-Acetolactate <=> 3-Hydroxy-3-methyl-2-oxobutanoic acid (R05071, EC 1.1.1.86). Catalysed by ketol-acid reductoisomerase: ilvC (MUN76_00450).
Step 3: 3-Hydroxy-3-methyl-2-oxobutanoic acid => (R)-2,3-Dihydroxy-3-methylbutanoate. (R)-2,3-Dihydroxy-3-methylbutanoate + NADP+ <=> 3-Hydroxy-3-methyl-2-oxobutanoic acid + NADPH + H+ (R04440, EC 1.1.1.86). Catalysed by ketol-acid reductoisomerase: ilvC.
Alternative to steps 2-3: (S)-2-Acetolactate => (R)-2,3-Dihydroxy-3-methylbutanoate. (R)-2,3-Dihydroxy-3-methylbutanoate + NADP+ <=> (S)-2-Acetolactate + NADPH + H+ (R04439, EC 1.1.1.86). Catalysed by ketol-acid reductoisomerase: ilvC.
Step 4: (R)-2,3-Dihydroxy-3-methylbutanoate => 3-Methyl-2-oxobutanoic acid. (R)-2,3-Dihydroxy-3-methylbutanoate <=> 3-Methyl-2-oxobutanoic acid + H2O (R04441, EC 4.2.1.9). Catalysed by dihydroxy-acid dehydratase: ilvD (MUN76_00435).
Step 5: 3-Methyl-2-oxobutanoic acid <=> L-Valine. L-Valine + 2-Oxoglutarate <=> 3-Methyl-2-oxobutanoic acid + L-Glutamate (R01214, EC 2.6.1.42). Catalysed by branched-chain amino acid aminotransferase: MUN76_04025.
Step 6: New starting compound: 2-Oxobutanoate => (S)-2-Aceto-2-hydroxybutanoate. Pyruvate + 2-Oxobutanoate <=> (S)-2-Aceto-2-hydroxybutanoate + CO2 (R08648, EC 2.2.1.6). Catalysed by acetolactate synthase I/II/III large subunit: MUN76_00440, MUN76_05480, MUN76_05840, MUN76_10985; acetolactate synthase I/III small subunit: ilvN.
Step 7: (S)-2-Aceto-2-hydroxybutanoate <=> (R)-3-Hydroxy-3-methyl-2-oxopentanoate (R05069, EC 1.1.1.86). Catalysed by ketol-acid reductoisomerase: ilvC.
Step 8: (R)-3-Hydroxy-3-methyl-2-oxopentanoate => (R)-2,3-Dihydroxy-3-methylpentanoate. (R)-2,3-Dihydroxy-3-methylpentanoate + NADP+ <=> (R)-3-Hydroxy-3-methyl-2-oxopentanoate + NADPH + H+ (R05068, EC 1.1.1.86). Catalysed by ketol-acid reductoisomerase: ilvC.
Step 9: (R)-2,3-Dihydroxy-3-methylpentanoate => (S)-3-Methyl-2-oxopentanoic acid. (R)-2,3-Dihydroxy-3-methylpentanoate <=> (S)-3-Methyl-2-oxopentanoic acid + H2O (R05070, EC 4.2.1.9). Catalysed by dihydroxy-acid dehydratase: ilvD.
Step 10: (S)-3-Methyl-2-oxopentanoic acid <=> L-Isoleucine. L-Isoleucine + 2-Oxoglutarate <=> (S)-3-Methyl-2-oxopentanoic acid + L-Glutamate (R02199, EC 2.6.1.42). Catalysed by branched-chain amino acid aminotransferase: MUN76_04025.

## Lysine biosynthesis, succinyl-DAP pathway, aspartate => lysine (module M00016, complete in this genome)
Step 1: L-Aspartate => 4-Phospho-L-aspartate. ATP + L-Aspartate <=> ADP + 4-Phospho-L-aspartate (R00480, EC 2.7.2.4). Catalysed by aspartate kinase: MUN76_07000.
Step 2: 4-Phospho-L-aspartate => L-Aspartate 4-semialdehyde. L-Aspartate 4-semialdehyde + Orthophosphate + NADP+ <=> 4-Phospho-L-aspartate + NADPH + H+ (R02291, EC 1.2.1.11). Catalysed by aspartate-semialdehyde dehydrogenase: MUN76_06995.
Step 3: L-Aspartate 4-semialdehyde => (2S,4S)-4-Hydroxy-2,3,4,5-tetrahydrodipicolinate. L-Aspartate 4-semialdehyde + Pyruvate <=> (2S,4S)-4-Hydroxy-2,3,4,5-tetrahydrodipicolinate + H2O (R10147, EC 4.3.3.7). Catalysed by 4-hydroxy-tetrahydrodipicolinate synthase: dapA (MUN76_00515), MUN76_07500, MUN76_10845.
Step 4: (2S,4S)-4-Hydroxy-2,3,4,5-tetrahydrodipicolinate => 2,3,4,5-Tetrahydrodipicolinate. 2,3,4,5-Tetrahydrodipicolinate + NAD+ + H2O <=> (2S,4S)-4-Hydroxy-2,3,4,5-tetrahydrodipicolinate + NADH + H+ (R04198, EC 1.17.1.8). Catalysed by 4-hydroxy-tetrahydrodipicolinate reductase: dapB (MUN76_00490). Alternatively: 2,3,4,5-Tetrahydrodipicolinate + NADP+ + H2O <=> (2S,4S)-4-Hydroxy-2,3,4,5-tetrahydrodipicolinate + NADPH + H+ (R04199, EC 1.17.1.8). Catalysed by 4-hydroxy-tetrahydrodipicolinate reductase: dapB.
Step 5: 2,3,4,5-Tetrahydrodipicolinate => N-Succinyl-2-L-amino-6-oxoheptanedioate. Succinyl-CoA + 2,3,4,5-Tetrahydrodipicolinate + H2O <=> CoA + N-Succinyl-2-L-amino-6-oxoheptanedioate (R04365, EC 2.3.1.117). Catalysed by 2,3,4,5-tetrahydropyridine-2,6-dicarboxylate N-succinyltransferase: dapD (MUN76_00820).
Step 6: N-Succinyl-2-L-amino-6-oxoheptanedioate => N-Succinyl-LL-2,6-diaminoheptanedioate. N-Succinyl-LL-2,6-diaminoheptanedioate + 2-Oxoglutarate <=> N-Succinyl-2-L-amino-6-oxoheptanedioate + L-Glutamate (R04475, EC 2.6.1.17). Catalysed by N-succinyldiaminopimelate aminotransferase: MUN76_07995.
Step 7: N-Succinyl-LL-2,6-diaminoheptanedioate => LL-2,6-Diaminoheptanedioate. N-Succinyl-LL-2,6-diaminoheptanedioate + H2O <=> Succinate + LL-2,6-Diaminoheptanedioate (R02734, EC 3.5.1.18). Catalysed by succinyl-diaminopimelate desuccinylase: dapE (MUN76_00825).
Step 8: LL-2,6-Diaminoheptanedioate <=> meso-2,6-Diaminoheptanedioate (R02735, EC 5.1.1.7). Catalysed by diaminopimelate epimerase: dapF (MUN76_00585).
Step 9: meso-2,6-Diaminoheptanedioate => L-Lysine. meso-2,6-Diaminoheptanedioate <=> L-Lysine + CO2 (R00451, EC 4.1.1.20). Catalysed by diaminopimelate decarboxylase: lysA (MUN76_04255), MUN76_05835, lysA (MUN76_11195), lysA (MUN76_14685).

## Histidine biosynthesis, PRPP => histidine (module M00026, complete in this genome)
Step 1: 5-Phospho-alpha-D-ribose 1-diphosphate => 1-(5-Phospho-D-ribosyl)-ATP. 1-(5-Phospho-D-ribosyl)-ATP + Diphosphate <=> ATP + 5-Phospho-alpha-D-ribose 1-diphosphate (R01071, EC 2.4.2.17). Catalysed by ATP phosphoribosyltransferase: hisG (MUN76_03630).
Step 2: 1-(5-Phospho-D-ribosyl)-ATP => Phosphoribosyl-AMP. 1-(5-Phospho-D-ribosyl)-ATP + H2O <=> Phosphoribosyl-AMP + Diphosphate (R04035, EC 3.6.1.31). Catalysed by phosphoribosyl-ATP pyrophosphohydrolase: MUN76_03635.
Step 3: Phosphoribosyl-AMP => 5-(5-Phospho-D-ribosylaminoformimino)-1-(5-phosphoribosyl)-imidazole-4-carboxamide. Phosphoribosyl-AMP + H2O <=> 5-(5-Phospho-D-ribosylaminoformimino)-1-(5-phosphoribosyl)-imidazole-4-carboxamide (R04037, EC 3.5.4.19). Catalysed by phosphoribosyl-AMP cyclohydrolase: hisI (MUN76_03620).
Step 4: 5-(5-Phospho-D-ribosylaminoformimino)-1-(5-phosphoribosyl)-imidazole-4-carboxamide <=> N-(5'-Phospho-D-1'-ribulosylformimino)-5-amino-1-(5''-phospho-D-ribosyl)-4-imidazolecarboxamide (R04640, EC 5.3.1.16). Catalysed by phosphoribosyl isomerase A: priA (MUN76_00640).
Step 5: N-(5'-Phospho-D-1'-ribulosylformimino)-5-amino-1-(5''-phospho-D-ribosyl)-4-imidazolecarboxamide => D-erythro-1-(Imidazol-4-yl)glycerol 3-phosphate. N-(5'-Phospho-D-1'-ribulosylformimino)-5-amino-1-(5''-phospho-D-ribosyl)-4-imidazolecarboxamide + L-Glutamine <=> D-erythro-1-(Imidazol-4-yl)glycerol 3-phosphate + 1-(5'-Phosphoribosyl)-5-amino-4-imidazolecarboxamide + L-Glutamate (R04558, EC 4.3.2.10). Catalysed by imidazole glycerol-phosphate synthase subunit HisF: hisF (MUN76_03625); imidazole glycerol-phosphate synthase subunit HisH: hisH (MUN76_00635).
Step 6: D-erythro-1-(Imidazol-4-yl)glycerol 3-phosphate => 3-(Imidazol-4-yl)-2-oxopropyl phosphate. D-erythro-1-(Imidazol-4-yl)glycerol 3-phosphate <=> 3-(Imidazol-4-yl)-2-oxopropyl phosphate + H2O (R03457, EC 4.2.1.19). Catalysed by imidazoleglycerol-phosphate dehydratase: hisB (MUN76_00630).
Step 7: 3-(Imidazol-4-yl)-2-oxopropyl phosphate => L-Histidinol phosphate. L-Histidinol phosphate + 2-Oxoglutarate <=> 3-(Imidazol-4-yl)-2-oxopropyl phosphate + L-Glutamate (R03243, EC 2.6.1.9). Catalysed by histidinol-phosphate aminotransferase: MUN76_00625, MUN76_09725, hisC (MUN76_10470), hisC (MUN76_10975), hisC (MUN76_11550).
Step 8: L-Histidinol phosphate => L-Histidinol. L-Histidinol phosphate + H2O <=> L-Histidinol + Orthophosphate (R03013, EC 3.1.3.15). Catalysed by histidinol-phosphatase: MUN76_00415.
Step 9: L-Histidinol => L-Histidinal. L-Histidinol + NAD+ <=> L-Histidinal + NADH + H+ (R03012, EC 1.1.1.23). Catalysed by histidinol dehydrogenase: hisD (MUN76_03205).
Step 10: L-Histidinal => L-Histidine. L-Histidinal + H2O + NAD+ <=> L-Histidine + NADH + H+ (R01163, EC 1.1.1.23). Catalysed by histidinol dehydrogenase: hisD.

## Glycolysis, core module involving three-carbon compounds (module M00002, complete in this genome)
Step 1: Glycerone phosphate <=> D-Glyceraldehyde 3-phosphate. D-Glyceraldehyde 3-phosphate <=> Glycerone phosphate (R01015, EC 5.3.1.1). Catalysed by triosephosphate isomerase (TIM): tpiA (MUN76_02965).
Step 2: D-Glyceraldehyde 3-phosphate <=> 3-Phospho-D-glyceroyl phosphate. D-Glyceraldehyde 3-phosphate + Orthophosphate + NAD+ <=> 3-Phospho-D-glyceroyl phosphate + NADH + H+ (R01061, EC 1.2.1.12). Catalysed by glyceraldehyde 3-phosphate dehydrogenase (phosphorylating): gap (MUN76_00400), MUN76_02525.
Step 3: 3-Phospho-D-glyceroyl phosphate <=> 3-Phospho-D-glycerate. ATP + 3-Phospho-D-glycerate <=> ADP + 3-Phospho-D-glyceroyl phosphate (R01512, EC 2.7.2.3). Catalysed by phosphoglycerate kinase: MUN76_02960.
Step 4: 3-Phospho-D-glycerate <=> 2-Phospho-D-glycerate. 2-Phospho-D-glycerate <=> 3-Phospho-D-glycerate (R01518, EC 5.4.2.11). Catalysed by 2,3-bisphosphoglycerate-dependent phosphoglycerate mutase: MUN76_13325.
Step 5: 2-Phospho-D-glycerate <=> Phosphoenolpyruvate. 2-Phospho-D-glycerate <=> Phosphoenolpyruvate + H2O (R00658, EC 4.2.1.11). Catalysed by enolase 1/2/3: eno (MUN76_15095).
Step 6: Phosphoenolpyruvate => Pyruvate. ATP + Pyruvate <=> ADP + Phosphoenolpyruvate (R00200, EC 2.7.1.40). Catalysed by pyruvate kinase: pyk (MUN76_03580).

## Threonine biosynthesis, aspartate => homoserine => threonine (module M00018, complete in this genome)
Step 1: L-Aspartate => 4-Phospho-L-aspartate. Reaction R00480 (MUN76_07000), as in step 1 of module M00016.
Step 2: 4-Phospho-L-aspartate => L-Aspartate 4-semialdehyde. Reaction R02291 (MUN76_06995), as in step 2 of module M00016.
Step 3: L-Aspartate 4-semialdehyde => L-Homoserine. L-Homoserine + NAD+ <=> L-Aspartate 4-semialdehyde + NADH + H+ (R01773, EC 1.1.1.3). Catalysed by homoserine dehydrogenase: MUN76_14690. Alternatively: L-Homoserine + NADP+ <=> L-Aspartate 4-semialdehyde + NADPH + H+ (R01775, EC 1.1.1.3). Catalysed by homoserine dehydrogenase: MUN76_14690.
Step 4: L-Homoserine => O-Phospho-L-homoserine. ATP + L-Homoserine <=> ADP + O-Phospho-L-homoserine (R01771, EC 2.7.1.39). Catalysed by homoserine kinase: thrB (MUN76_14695).
Step 5: O-Phospho-L-homoserine => L-Threonine. O-Phospho-L-homoserine + H2O <=> L-Threonine + Orthophosphate (R01466, EC 4.2.3.1). Catalysed by threonine synthase: thrC (MUN76_04070).

## Pentose phosphate pathway, non-oxidative phase, fructose-6P => ribose-5P (module M00007, complete in this genome)
Step 1: D-Fructose 6-phosphate + D-Glyceraldehyde 3-phosphate <=> D-Erythrose 4-phosphate + D-Xylulose 5-phosphate (R01067, EC 2.2.1.1). Catalysed by transketolase: tkt (MUN76_02990).
Step 2: D-Erythrose 4-phosphate + D-Fructose 6-phosphate <=> Sedoheptulose 7-phosphate + D-Glyceraldehyde 3-phosphate. Sedoheptulose 7-phosphate + D-Glyceraldehyde 3-phosphate <=> D-Erythrose 4-phosphate + D-Fructose 6-phosphate (R08575, EC 2.2.1.2). Catalysed by transaldolase: tal (MUN76_02985).
Step 3: Sedoheptulose 7-phosphate + D-Glyceraldehyde 3-phosphate <=> D-Ribose 5-phosphate + D-Xylulose 5-phosphate (R01641, EC 2.2.1.1). Catalysed by transketolase: tkt.
Step 4: D-Xylulose 5-phosphate <=> D-Ribulose 5-phosphate. D-Ribulose 5-phosphate <=> D-Xylulose 5-phosphate (R01529, EC 5.1.3.1). Catalysed by ribulose-phosphate 3-epimerase: rpe (MUN76_03640).
Step 5: D-Ribulose 5-phosphate <=> D-Ribose 5-phosphate. D-Ribose 5-phosphate <=> D-Ribulose 5-phosphate (R01056, EC 5.3.1.6). Catalysed by ribose 5-phosphate isomerase B: MUN76_01615.

## Serine biosynthesis, glycerate-3P => serine (module M00020, complete in this genome)
Step 1: 3-Phospho-D-glycerate <=> 3-Phosphonooxypyruvate. 3-Phospho-D-glycerate + NAD+ <=> 3-Phosphonooxypyruvate + NADH + H+ (R01513, EC 1.1.1.95). Catalysed by D-3-phosphoglycerate dehydrogenase / 2-oxoglutarate reductase: serA (MUN76_00470), MUN76_08920, MUN76_08950, MUN76_09410.
Step 2: 3-Phosphonooxypyruvate <=> O-Phospho-L-serine. O-Phospho-L-serine + 2-Oxoglutarate <=> 3-Phosphonooxypyruvate + L-Glutamate (R04173, EC 2.6.1.52). Catalysed by phosphoserine aminotransferase: serC (MUN76_13115).
Step 3: O-Phospho-L-serine => L-Serine. O-Phospho-L-serine + H2O <=> L-Serine + Orthophosphate (R00582, EC 3.1.3.3). Catalysed by phosphoserine phosphatase: serB (MUN76_03075).

## Citrate cycle, first carbon oxidation, oxaloacetate => 2-oxoglutarate (module M00010, complete in this genome)
Step 1: Oxaloacetate + Acetyl-CoA => Citrate. Citrate + CoA <=> Acetyl-CoA + H2O + Oxaloacetate (R00351, EC 2.3.3.1, 2.3.3.5). Catalysed by citrate synthase: MUN76_00805; 2-methylcitrate synthase: MUN76_00755.
Step 2: Citrate => Isocitrate. Citrate <=> cis-Aconitate + H2O (R01325, EC 4.2.1.3). Catalysed by aconitate hydratase A / 2-methylisocitrate dehydratase: acnA (MUN76_02670). Then: Isocitrate <=> cis-Aconitate + H2O (R01900, EC 4.2.1.3). Catalysed by aconitate hydratase A / 2-methylisocitrate dehydratase: acnA. Alternatively: Citrate <=> Isocitrate (R01324, EC 4.2.1.3). Catalysed by aconitate hydratase A / 2-methylisocitrate dehydratase: acnA.
Step 3: Isocitrate => 2-Oxoglutarate. Isocitrate + NADP+ <=> Oxalosuccinate + NADPH + H+ (R01899, EC 1.1.1.42). Catalysed by isocitrate dehydrogenase: MUN76_07190. Then: Oxalosuccinate <=> 2-Oxoglutarate + CO2 (R00268, EC 1.1.1.42). Catalysed by isocitrate dehydrogenase: MUN76_07190. Alternatively: Isocitrate + NADP+ <=> 2-Oxoglutarate + CO2 + NADPH + H+ (R00267, EC 1.1.1.42). Catalysed by isocitrate dehydrogenase: MUN76_07190.

## Proline biosynthesis, glutamate => proline (module M00015, complete in this genome)
Step 1: L-Glutamate => L-Glutamyl 5-phosphate. ATP + L-Glutamate <=> ADP + L-Glutamyl 5-phosphate (R00239, EC 2.7.2.11). Catalysed by glutamate 5-kinase: proB (MUN76_03435).
Step 2: L-Glutamyl 5-phosphate => L-Glutamate 5-semialdehyde. L-Glutamate 5-semialdehyde + Orthophosphate + NADP+ <=> L-Glutamyl 5-phosphate + NADPH + H+ (R03313, EC 1.2.1.41). Catalysed by glutamate-5-semialdehyde dehydrogenase: MUN76_03430.
Step 3: L-Glutamate 5-semialdehyde => (S)-1-Pyrroline-5-carboxylate. L-Glutamate 5-semialdehyde <=> (S)-1-Pyrroline-5-carboxylate + H2O (R03314). Non-enzymatic.
Step 4: (S)-1-Pyrroline-5-carboxylate => L-Proline. L-Proline + NADP+ <=> (S)-1-Pyrroline-5-carboxylate + NADPH + H+ (R01251, EC 1.5.1.2). Catalysed by pyrroline-5-carboxylate reductase: proC (MUN76_07925).

## Arginine biosynthesis, ornithine => arginine (module M00844, complete in this genome)
Step 1: Carbamoyl phosphate + L-Ornithine => L-Citrulline. Carbamoyl phosphate + L-Ornithine <=> Orthophosphate + L-Citrulline (R01398, EC 2.1.3.3). Catalysed by ornithine carbamoyltransferase: argF (MUN76_06350).
Step 2: L-Citrulline + L-Aspartate => N-(L-Arginino)succinate. ATP + L-Citrulline + L-Aspartate <=> AMP + Diphosphate + N-(L-Arginino)succinate (R01954, EC 6.3.4.5). Catalysed by argininosuccinate synthase: argG (MUN76_00895).
Step 3: N-(L-Arginino)succinate => L-Arginine + Fumarate. N-(L-Arginino)succinate <=> Fumarate + L-Arginine (R01086, EC 4.3.2.1). Catalysed by argininosuccinate lyase: argH (MUN76_06345).

## Cysteine biosynthesis, serine => cysteine (module M00021, complete in this genome)
Step 1: L-Serine => O-Acetyl-L-serine. L-Serine + Acetyl-CoA <=> O-Acetyl-L-serine + CoA (R00586, EC 2.3.1.30). Catalysed by serine O-acetyltransferase: cysE (MUN76_14720).
Step 2: O-Acetyl-L-serine + Hydrogen sulfide => L-Cysteine. O-Acetyl-L-serine + Hydrogen sulfide <=> L-Cysteine + Acetate (R00897, EC 2.5.1.47). Catalysed by cysteine synthase: cysK (MUN76_11540), cysK (MUN76_14725).

## Methionine biosynthesis, aspartate => homoserine => methionine (module M00017, partly present)
Step 1: L-Aspartate => 4-Phospho-L-aspartate. Reaction R00480 (MUN76_07000), as in step 1 of module M00016.
Step 2: 4-Phospho-L-aspartate => L-Aspartate 4-semialdehyde. Reaction R02291 (MUN76_06995), as in step 2 of module M00016.
Step 3: L-Aspartate 4-semialdehyde => L-Homoserine. Reaction R01773 (MUN76_14690), as in step 3 of module M00018. Alternatively: Reaction R01775 (MUN76_14690), as in step 3 of module M00018.
Step 4: L-Homoserine => O-Succinyl-L-homoserine. Succinyl-CoA + L-Homoserine <=> CoA + O-Succinyl-L-homoserine (R01777, EC 2.3.1.46). Catalysed by homoserine O-acetyltransferase/O-succinyltransferase: MUN76_04820.
Step 5: O-Succinyl-L-homoserine => L-Cystathionine. Reaction R03260. No gene is listed for this step.
Step 6: From the product of step 3: L-Homoserine => O-Phospho-L-homoserine. Reaction R01771 (thrB), as in step 4 of module M00018.
Step 7: O-Phospho-L-homoserine => L-Cystathionine. Reaction R13363. No gene is listed for this step.
Step 8: L-Cystathionine => L-Homocysteine. L-Cystathionine + H2O <=> L-Homocysteine + Ammonia + Pyruvate (R01286, EC 4.4.1.13). Catalysed by cysteine-S-conjugate beta-lyase: MUN76_07365.
Step 9: L-Homocysteine => L-Methionine. 5-Methyltetrahydropteroyltri-L-glutamate + L-Homocysteine <=> Tetrahydropteroyltri-L-glutamate + L-Methionine (R04405, EC 2.1.1.14). Catalysed by 5-methyltetrahydropteroyltriglutamate--homocysteine methyltransferase: metE (MUN76_00600), MUN76_12135.

## Shikimate pathway, phosphoenolpyruvate + erythrose-4P => chorismate (module M00022, partly present)
Step 1: Phosphoenolpyruvate + D-Erythrose 4-phosphate => 2-Dehydro-3-deoxy-D-arabino-heptonate 7-phosphate. Phosphoenolpyruvate + D-Erythrose 4-phosphate + H2O <=> 2-Dehydro-3-deoxy-D-arabino-heptonate 7-phosphate + Orthophosphate (R01826, EC 2.5.1.54). Catalysed by 3-deoxy-7-phosphoheptulonate synthase: MUN76_03850.
Step 2: 2-Dehydro-3-deoxy-D-arabino-heptonate 7-phosphate => 3-Dehydroquinate. 2-Dehydro-3-deoxy-D-arabino-heptonate 7-phosphate <=> 3-Dehydroquinate + Orthophosphate (R03083, EC 4.2.3.4). Catalysed by 3-dehydroquinate synthase: aroB (MUN76_02185).
Step 3: 3-Dehydroquinate => 3-Dehydroshikimate. 3-Dehydroquinate <=> 3-Dehydroshikimate + H2O (R03084, EC 4.2.1.10). Catalysed by 3-dehydroquinate dehydratase II: aroQ (MUN76_14490).
Step 4: 3-Dehydroshikimate => Shikimate. Reaction R02413. No gene is listed for this step.
Step 5: Shikimate => Shikimate 3-phosphate. ATP + Shikimate <=> ADP + Shikimate 3-phosphate (R02412, EC 2.7.1.71). Catalysed by shikimate kinase: MUN76_02180.
Step 6: Shikimate 3-phosphate => 5-O-(1-Carboxyvinyl)-3-phosphoshikimate. Phosphoenolpyruvate + Shikimate 3-phosphate <=> Orthophosphate + 5-O-(1-Carboxyvinyl)-3-phosphoshikimate (R03460, EC 2.5.1.19). Catalysed by 3-phosphoshikimate 1-carboxyvinyltransferase: aroA (MUN76_00920).
Step 7: 5-O-(1-Carboxyvinyl)-3-phosphoshikimate => Chorismate. 5-O-(1-Carboxyvinyl)-3-phosphoshikimate <=> Chorismate + Orthophosphate (R01714, EC 4.2.3.5). Catalysed by chorismate synthase: aroC (MUN76_02175).

## Tryptophan biosynthesis, chorismate => tryptophan (module M00023, partly present)
Step 1: Chorismate => Anthranilate. Chorismate + Ammonia <=> Anthranilate + Pyruvate + H2O (R00985, EC 4.1.3.27). Catalysed by anthranilate synthase component I: MUN76_03615. Alternatively: Chorismate + L-Glutamine <=> Anthranilate + Pyruvate + L-Glutamate (R00986, EC 4.1.3.27). Catalysed by anthranilate synthase component I: MUN76_03615.
Step 2: Anthranilate => N-(5-Phospho-D-ribosyl)anthranilate. N-(5-Phospho-D-ribosyl)anthranilate + Diphosphate <=> Anthranilate + 5-Phospho-alpha-D-ribose 1-diphosphate (R01073, EC 2.4.2.18). Catalysed by anthranilate phosphoribosyltransferase: trpD (MUN76_03135).
Step 3: N-(5-Phospho-D-ribosyl)anthranilate <=> 1-(2-Carboxyphenylamino)-1-deoxy-D-ribulose 5-phosphate (R03509, EC 5.3.1.24). Catalysed by phosphoribosylanthranilate isomerase: MUN76_03125; phosphoribosyl isomerase A: priA.
Step 4: 1-(2-Carboxyphenylamino)-1-deoxy-D-ribulose 5-phosphate => Indoleglycerol phosphate. 1-(2-Carboxyphenylamino)-1-deoxy-D-ribulose 5-phosphate <=> Indoleglycerol phosphate + CO2 + H2O (R03508, EC 4.1.1.48). Catalysed by indole-3-glycerol phosphate synthase: trpC (MUN76_03600).
Step 5: Indoleglycerol phosphate => L-Tryptophan. L-Serine + Indoleglycerol phosphate <=> L-Tryptophan + D-Glyceraldehyde 3-phosphate + H2O (R02722, EC 4.2.1.20). Catalysed by tryptophan synthase alpha chain: trpA (MUN76_03590), MUN76_10505; tryptophan synthase beta chain: trpB (MUN76_03595), trpB (MUN76_03665).

## Arginine biosynthesis, glutamate => acetylcitrulline => arginine (module M00845, partly present)
Step 1: L-Glutamate => N-Acetyl-L-glutamate. Acetyl-CoA + L-Glutamate <=> CoA + N-Acetyl-L-glutamate (R00259, EC 2.3.1.1). Catalysed by amino-acid N-acetyltransferase: MUN76_13815; glutamate N-acetyltransferase / amino-acid N-acetyltransferase: argJ (MUN76_00770).
Step 2: N-Acetyl-L-glutamate => N-Acetyl-L-glutamate 5-phosphate. ATP + N-Acetyl-L-glutamate <=> ADP + N-Acetyl-L-glutamate 5-phosphate (R02649, EC 2.7.2.8). Catalysed by acetylglutamate kinase: argB (MUN76_00775).
Step 3: N-Acetyl-L-glutamate 5-phosphate => N-Acetyl-L-glutamate 5-semialdehyde. N-Acetyl-L-glutamate 5-semialdehyde + Orthophosphate + NADP+ <=> N-Acetyl-L-glutamate 5-phosphate + NADPH + H+ (R03443, EC 1.2.1.38). Catalysed by N-acetyl-gamma-glutamyl-phosphate reductase: argC (MUN76_00765).
Step 4: N-Acetyl-L-glutamate 5-semialdehyde => N-Acetylornithine. Reaction R02283. No gene is listed for this step.
Step 5: N-Acetylornithine + Carbamoyl phosphate => N-Acetyl-L-citrulline. Reaction R07245. No gene is listed for this step.
Step 6: N-Acetyl-L-citrulline => L-Citrulline. N-Acetyl-L-citrulline + H2O <=> Acetate + L-Citrulline (R09107, EC 3.5.1.16). Catalysed by acetylornithine deacetylase: MUN76_05830.
Step 7: L-Citrulline + L-Aspartate => N-(L-Arginino)succinate. Reaction R01954 (argG), as in step 2 of module M00844.
Step 8: N-(L-Arginino)succinate => L-Arginine + Fumarate. Reaction R01086 (argH), as in step 3 of module M00844.

## Ornithine biosynthesis, glutamate => ornithine (module M00028, partly present)
Step 1: L-Glutamate => N-Acetyl-L-glutamate. Reaction R00259 (MUN76_13815, argJ), as in step 1 of module M00845.
Step 2: N-Acetyl-L-glutamate => N-Acetyl-L-glutamate 5-phosphate. Reaction R02649 (argB), as in step 2 of module M00845.
Step 3: N-Acetyl-L-glutamate 5-phosphate => N-Acetyl-L-glutamate 5-semialdehyde. Reaction R03443 (argC), as in step 3 of module M00845.
Step 4: N-Acetyl-L-glutamate 5-semialdehyde => N-Acetylornithine. Reaction R02283. No gene is listed for this step.
Step 5: N-Acetylornithine => L-Ornithine. N-Acetylornithine + H2O <=> Acetate + L-Ornithine (R00669, EC 3.5.1.16). Catalysed by acetylornithine deacetylase: MUN76_05830. Alternatively: N-Acetylornithine + L-Glutamate <=> L-Ornithine + N-Acetyl-L-glutamate (R02282, EC 2.3.1.35). Catalysed by glutamate N-acetyltransferase / amino-acid N-acetyltransferase: argJ.

## Phenylalanine biosynthesis, chorismate => phenylpyruvate => phenylalanine (module M00024, partly present)
Step 1: Chorismate <=> Prephenate (R01715, EC 5.4.99.5). Catalysed by chorismate mutase: MUN76_08525.
Step 2: Prephenate => Phenylpyruvate. Prephenate <=> Phenylpyruvate + H2O + CO2 (R01373, EC 4.2.1.51). Catalysed by prephenate dehydratase: pheA (MUN76_07570).
Step 3: Phenylpyruvate => L-Phenylalanine. L-Phenylalanine + 2-Oxoglutarate <=> Phenylpyruvate + L-Glutamate (R00694, EC 2.6.1.9). Catalysed by histidinol-phosphate aminotransferase: MUN76_00625, MUN76_09725, hisC.

## Tyrosine biosynthesis, chorismate => HPP => tyrosine (module M00025, partly present)
Step 1: Chorismate => Prephenate. Reaction R01715 (MUN76_08525), as in step 1 of module M00024.
Step 2: Prephenate => 3-(4-Hydroxyphenyl)pyruvate. Prephenate + NAD+ <=> 3-(4-Hydroxyphenyl)pyruvate + CO2 + NADH + H+ (R01728, EC 1.3.1.12). Catalysed by prephenate dehydrogenase: MUN76_06190.
Step 3: 3-(4-Hydroxyphenyl)pyruvate => L-Tyrosine. L-Tyrosine + 2-Oxoglutarate <=> 3-(4-Hydroxyphenyl)pyruvate + L-Glutamate (R00734, EC 2.6.1.9). Catalysed by histidinol-phosphate aminotransferase: MUN76_00625, MUN76_09725, hisC.

## Isoleucine biosynthesis, pyruvate => 2-oxobutanoate (module M00535, partly present)
Step 1: Pyruvate => (R)-2-Methylmalate. Reaction R07399. No gene is listed for this step.
Step 2: (R)-2-Methylmalate => 2-Methylmaleate. (R)-2-Methylmalate <=> 2-Methylmaleate + H2O (R03896, EC 4.2.1.35). Catalysed by 3-isopropylmalate/(R)-2-methylmalate dehydratase large subunit: leuC (MUN76_01700); 3-isopropylmalate/(R)-2-methylmalate dehydratase small subunit: leuD (MUN76_01705).
Step 3: 2-Methylmaleate => D-erythro-3-Methylmalate. 2-Methylmaleate + H2O <=> D-erythro-3-Methylmalate (R03898, EC 4.2.1.35). Catalysed by 3-isopropylmalate/(R)-2-methylmalate dehydratase large subunit: leuC; 3-isopropylmalate/(R)-2-methylmalate dehydratase small subunit: leuD.
Step 4: D-erythro-3-Methylmalate => 2-Oxobutanoate. 2-Oxobutanoate + CO2 + NADH + H+ <=> D-erythro-3-Methylmalate + NAD+ (R00994, EC 1.1.1.85). Catalysed by 3-isopropylmalate dehydrogenase: MUN76_04030.

## Cysteine biosynthesis, methionine => cysteine (module M00609, partly present)
Step 1: L-Methionine => S-Adenosyl-L-methionine. Orthophosphate + Diphosphate + S-Adenosyl-L-methionine <=> ATP + L-Methionine + H2O (R00177, EC 2.5.1.6). Catalysed by S-adenosylmethionine synthetase: metK (MUN76_03675).
Step 2: S-Adenosyl-L-methionine => S-Adenosyl-L-homocysteine. Reaction R10404. No gene is listed for this step.
Step 3: S-Adenosyl-L-homocysteine => S-Ribosyl-L-homocysteine. S-Adenosyl-L-homocysteine + H2O <=> S-Ribosyl-L-homocysteine + Adenine (R00194, EC 3.2.2.9). Catalysed by adenosylhomocysteine nucleosidase: MUN76_06500.
Step 4: S-Ribosyl-L-homocysteine => L-Homocysteine. S-Ribosyl-L-homocysteine <=> (S)-4,5-Dihydroxypentane-2,3-dione + L-Homocysteine (R01291, EC 4.4.1.21). Catalysed by S-ribosylhomocysteine lyase: MUN76_06510.
Step 5: L-Homocysteine => L-Cystathionine. Reaction R10305. No gene is listed for this step.
Step 6: L-Cystathionine => L-Cysteine. Reaction R01001. No gene is listed for this step.

## Formaldehyde assimilation, ribulose monophosphate pathway (module M00345, partly present)
Step 1: D-Ribulose 5-phosphate + Formaldehyde <=> D-arabino-Hex-3-ulose 6-phosphate. Reaction R05338. No gene is listed for this step.
Step 2: D-arabino-Hex-3-ulose 6-phosphate <=> D-Fructose 6-phosphate. Reaction R05339. No gene is listed for this step.
Step 3: D-Fructose 6-phosphate <=> D-Fructose 1,6-bisphosphate. ATP + D-Fructose 6-phosphate <=> ADP + D-Fructose 1,6-bisphosphate (R00756, EC 2.7.1.11). Catalysed by ATP-dependent phosphofructokinase / diphosphate-dependent phosphofructokinase: MUN76_06650.
Step 4: D-Fructose 1,6-bisphosphate <=> D-Glyceraldehyde 3-phosphate. D-Fructose 1,6-bisphosphate <=> Glycerone phosphate + D-Glyceraldehyde 3-phosphate (R01068, EC 4.1.2.13). Catalysed by fructose-bisphosphate aldolase, class II: MUN76_00305, fbaA (MUN76_14000).

## Further reactions
L-Threonine => 2-Oxobutanoate. L-Threonine <=> 2-Oxobutanoate + Ammonia (R00996, EC 4.3.1.19). Catalysed by threonine dehydratase: ilvA (MUN76_06620), MUN76_09595.
L-Arginine => L-Ornithine + Urea. L-Arginine + H2O <=> L-Ornithine + Urea (R00551, EC 3.5.3.1). Catalysed by arginase: MUN76_00960.
L-Arogenate => L-Phenylalanine. L-Arogenate <=> L-Phenylalanine + H2O + CO2 (R00691, EC 4.2.1.51). Catalysed by prephenate dehydratase: pheA.
D-Ribose 5-phosphate => 5-Phospho-alpha-D-ribose 1-diphosphate. ATP + D-Ribose 5-phosphate <=> AMP + 5-Phospho-alpha-D-ribose 1-diphosphate (R01049, EC 2.7.6.1). Catalysed by ribose-phosphate pyrophosphokinase: MUN76_14980.
Pyruvate => Oxaloacetate. ATP + Pyruvate + HCO3- <=> ADP + Orthophosphate + Oxaloacetate (R00344, EC 6.4.1.1). Catalysed by pyruvate carboxylase: MUN76_03875; pyruvate carboxylase subunit A: MUN76_12375.
3-Methyl-2-oxobutanoic acid => alpha-Isopropylmalate. alpha-Isopropylmalate + CoA <=> Acetyl-CoA + 3-Methyl-2-oxobutanoic acid + H2O (R01213, EC 2.3.3.13). Catalysed by 2-isopropylmalate synthase: leuA (MUN76_02075), MUN76_04130.
alpha-Isopropylmalate => (2R,3S)-3-Isopropylmalate. (2R,3S)-3-Isopropylmalate <=> alpha-Isopropylmalate (R10170, EC 4.2.1.33). Catalysed by 3-isopropylmalate/(R)-2-methylmalate dehydratase large subunit: leuC; 3-isopropylmalate/(R)-2-methylmalate dehydratase small subunit: leuD.
(2R,3S)-3-Isopropylmalate => 4-Methyl-2-oxopentanoate. (2R,3S)-3-Isopropylmalate + NAD+ <=> 4-Methyl-2-oxopentanoate + CO2 + NADH + H+ (R10052, EC 1.1.1.85). Catalysed by 3-isopropylmalate dehydrogenase: MUN76_04030.
L-Glutamate => L-Glutamine. ATP + L-Glutamate + Ammonia <=> ADP + Orthophosphate + L-Glutamine (R00253, EC 6.3.1.2). Catalysed by glutamine synthetase: glnA (MUN76_02570), glnA (MUN76_02580), MUN76_04870, MUN76_06360, MUN76_11490, MUN76_14445.
L-Glutamine => L-Glutamate. 2 L-Glutamate + NADP+ <=> L-Glutamine + 2-Oxoglutarate + NADPH + H+ (R00114, EC 1.4.1.13). Catalysed by glutamate synthase (NADPH) large chain: gltB (MUN76_03220); glutamate synthase (NADPH) small chain: MUN76_03215.
L-Threonine <=> Glycine. L-Threonine <=> Glycine + Acetaldehyde (R00751, EC 4.1.2.48). Catalysed by threonine aldolase: MUN76_08610.
Glycine <=> L-Serine. 5,10-Methylenetetrahydrofolate + Glycine + H2O <=> Tetrahydrofolate + L-Serine (R00945, EC 2.1.2.1). Catalysed by glycine hydroxymethyltransferase: MUN76_07260.
L-Serine => Pyruvate. L-Serine <=> Pyruvate + Ammonia (R00220, EC 4.3.1.17, 4.3.1.19). Catalysed by L-serine dehydratase: MUN76_14470; threonine dehydratase: ilvA, MUN76_09595.
2-Oxoglutarate <=> L-Glutamate. L-Alanine + 2-Oxoglutarate <=> Pyruvate + L-Glutamate (R00258, EC 2.6.1.2). Catalysed by alanine-synthesizing transaminase: MUN76_11790.
(S)-1-Pyrroline-5-carboxylate => L-Proline. L-Proline + NAD+ <=> (S)-1-Pyrroline-5-carboxylate + NADH + H+ (R01248, EC 1.5.1.2). Catalysed by pyrroline-5-carboxylate reductase: proC.
O-Phospho-L-serine => L-Cysteine. O-Phospho-L-serine + Hydrogen sulfide <=> L-Cysteine + Orthophosphate (R07274, EC 2.5.1.47). Catalysed by cysteine synthase: cysK.
L-Histidinol => L-Histidine. L-Histidinol + 2 NAD+ + H2O <=> L-Histidine + 2 NADH + 2 H+ (R01158, EC 1.1.1.23). Catalysed by histidinol dehydrogenase: hisD.
L-Leucine <=> 4-Methyl-2-oxopentanoate. L-Leucine + 2-Oxoglutarate <=> 4-Methyl-2-oxopentanoate + L-Glutamate (R01090, EC 2.6.1.42). Catalysed by branched-chain amino acid aminotransferase: MUN76_04025.

## Modules complete in this genome
Valine/isoleucine biosynthesis, pyruvate => valine / 2-oxobutanoate => isoleucine (M00019)
Serine biosynthesis, glycerate-3P => serine (M00020)
Cysteine biosynthesis, serine => cysteine (M00021)
Histidine biosynthesis, PRPP => histidine (M00026)
Citrate cycle, first carbon oxidation, oxaloacetate => 2-oxoglutarate (M00010)
Glycolysis, core module involving three-carbon compounds (M00002)
PRPP biosynthesis, ribose-5P => PRPP (M00005)
Pentose phosphate pathway, non-oxidative phase, fructose-6P => ribose-5P (M00007)
Proline biosynthesis, glutamate => proline (M00015)
Lysine biosynthesis, succinyl-DAP pathway, aspartate => lysine (M00016)
Threonine biosynthesis, aspartate => homoserine => threonine (M00018)
Isoleucine biosynthesis, threonine => 2-oxobutanoate => isoleucine (M00570)
Leucine biosynthesis, 2-oxoisovalerate => 2-oxoisocaproate (M00432)
Arginine biosynthesis, ornithine => arginine (M00844)
